37330.24 (emmamglass/ProbioticsAndWomensHealth): Nitrotoluene degradation
Organism: Nocardia nova
4 reactions and 5 genes.
The model file names no subsystems; reactions are grouped by the subsystem or pathway that their identifiers have in BiGG, VMH, KEGG or MetaCyc, so a group may be only a fragment of its pathway.
Gene identifiers with a prefix, such as bthu:YBT1518_20080, appear to be sequence matches in KEGG and can belong to other species.

- Trinitrotoluene + 2 NADPH + 2 H+ ⇌ 4-Hydroxylamino-2,6-dinitrotoluene + H2O + 2 NADP in the cytosol. rxn07804 (EC 1.-.-.-), encoded by bthu:YBT1518_20080 or far:ABE41_005845 or pmeg:FNZ07_14645 or ntp:CRH09_38875.
- 2 NADH + 2 H+ + Trinitrotoluene ⇌ H2O + 2 NAD + 4-Hydroxylamino-2,6-dinitrotoluene in the cytosol. rxn07807 (EC 1.-.-.-), encoded by bthu:YBT1518_20080 or far:ABE41_005845 or pmeg:FNZ07_14645 or ntp:CRH09_38875.
- 2 NADH + 2 H+ + Trinitrotoluene ⇌ 2-Hydroxylamino-4,6-dinitrotoluene + H2O + 2 NAD in the cytosol. rxn07832 (EC 1.-.-.-), encoded by bthu:YBT1518_20080 or far:ABE41_005845 or pmeg:FNZ07_14645 or ntp:CRH09_38875.
- 2,4-Diamino-6-nitrotoluene + Acetyl-CoA → 4-Acetamido-2-amino-6-nitrotoluene + CoA in the cytosol. acetyl-CoA:2,4-diamino-6-nitrotoluene N-acetyltransferase (EC 2.3.1.5), encoded by myn:MyAD_02825.